One subsystem of AGORA2 Streptococcus mutans OMZ175, a genome-scale metabolic model of Streptococcus mutans OMZ175, version 2.01: 15 reactions and 16 genes.

- dCMP + H2O + H+ => dUMP + Ammonium in the cytosol. dCMP deaminase irreversible, encoded by SMU109_RS02310.
- dUMP + H2O => Deoxyuridine + phosphate in the cytosol. 5-Nucleotidase (dUMP) (EC 3.1.3.5, 3.1.3.89), encoded by SMU109_RS02230.
- dCTP + 2 H2O => dUMP + Ammonium + Diphosphate in the cytosol. dCTP aminohydrolase (dUMP-forming), encoded by SMU109_RS06815 or WP_002262221.1.
- (S)-dihydroorotate + NAD+ => H+ + NADH + Orotate in the cytosol. NAD dependent dihydoorotic acid dehydrogenase, encoded by 857099.3.1428_10.peg or 857099.3.1429_11.peg.
- dUTP + H2O => dUMP + H+ + Diphosphate in the cytosol. DUTP Diphosphatase (EC 3.6.1.-, 3.6.1.23, 3.6.1.9), encoded by (WP_002270350.1 or SMU109_RS05400) or (WP_002270787.1 or SMU109_RS01440).
- H2O + UMP => phosphate + Uridine in the cytosol. 5-Nucleotidase (UMP) (EC 3.1.3.5), encoded by SMU109_RS02230.
- phosphate + Uridine <=> alpha-D-Ribose 1-phosphate + uracil in the cytosol. Pyrimidine-Nucleoside Phosphorylase (Uracil) (EC 2.4.2.2, 2.4.2.3), encoded by (WP_002270200.1 or SMU109_RS06805) or SMU109_RS05295.
- cytosine + alpha-D-Ribose 1-phosphate <=> Cytidine + phosphate in the cytosol. pyrimidine nucleoside phosphorylase cytosine (EC 2.4.2.2), encoded by WP_002270200.1 or SMU109_RS06805.
- Cytidine + H2O + H+ => Ammonium + Uridine in the cytosol. Cytidine Deaminase (EC 3.5.4.5), encoded by (SMU109_RS06815 or WP_002262221.1) or SMU109_RS01145.
- dCMP + H2O => Deoxycytidine + phosphate in the cytosol. 5-Nucleotidase (dCMP) (EC 3.1.3.5, 3.1.3.89), encoded by SMU109_RS02230.
- Deoxycytidine + H2O + H+ => Deoxyuridine + Ammonium in the cytosol. Deoxycytidine Deaminase (EC 3.5.4.5), encoded by (WP_002262221.1 or SMU109_RS06815) or SMU109_RS01145.
- CMP + H2O => Cytidine + phosphate in the cytosol. 5-Nucleotidase (CMP) (EC 3.1.3.5, 3.1.3.91), encoded by SMU109_RS02230.
- dTMP + H2O => phosphate + Thymidine in the cytosol. 5-Nucleotidase (dTMP) (EC 3.1.3.35, 3.1.3.5, 3.1.3.89), encoded by SMU109_RS02230.
- 5,6-dihydrouracil + NAD+ => H+ + NADH + uracil in the cytosol. 5, 6-Dihydrouracil:NAD+ Oxidoreductase (EC 1.3.1.1), encoded by SMU109_RS02040 or WP_002270729.1.
- H+ + NADH + Thymine => 5,6-dihydrothymine + NAD+ in the cytosol. 5, 6-Dihydrothymine:NAD+ Oxidoreductase (EC 1.3.1.1), encoded by SMU109_RS02040 or WP_002270729.1.

Subsystem: Pyrimidine catabolism